Biotin metabolism in an organism or community that the file does not name
Subsystem of nvulgaris (SophiaSantos/DesignOptimizationMicrobialCommunities), a genome-scale metabolic model of an organism or community that the file does not name. It holds 17 reactions.
The model file names no subsystems; reactions are grouped by the subsystem or pathway that their identifiers have in BiGG, VMH, KEGG or MetaCyc, so a group may be only a fragment of its pathway.

reaction | equation | compartment | EC | gene rule | PMID
R09543_C4__cytop: S-Adenosyl-L-methionine+Malonyl-[acyl-carrierprotein]<=>S-Adenosyl-L-homocysteine+Malonyl-[acp]methylester | malACP_Malonyl-[acyl-carrier protein]_C14H23O9S1P1N2 + amet S-Adenosyl-L-methionine <-> ahcys S-Adenosyl-L-homocysteine + C19673_Malonyl-[acp] methyl ester_C15H25O9S1P1N2 | CYTOPLASMIC | - | - | -
R10115_C4__cytop: Malonyl-[acp]methylester+Malonyl-[acyl-carrierprotein]<=>3-Ketoglutaryl-[acp]methylester+CO2+Acyl-carrierprotein | malACP_Malonyl-[acyl-carrier protein]_C14H23O9S1P1N2 + C19673_Malonyl-[acp] methyl ester_C15H25O9S1P1N2 <-> C20372_3-Ketoglutaryl-[acp] methyl ester_C17H27O10S1P1N2 + co2 CO2 + ACP_Acyl-carrier protein_C11H21N2O6PS | CYTOPLASMIC | - | - | -
R10119_C4__cytop: Glutaryl-[acp]methylester+Malonyl-[acyl-carrierprotein]<=>3-Ketopimeloyl-[acp]methylester+CO2+Acyl-carrierprotein | malACP_Malonyl-[acyl-carrier protein]_C14H23O9S1P1N2 + gmeACP_Glutaryl-[acp] methyl ester_C6H9O3S(P1C11H20N2O6) <-> C20376_3-Ketopimeloyl-[acp] methyl ester_C8H11O4S(P1C11H20N2O6) + co2 CO2 + ACP_Acyl-carrier protein_C11H21N2O6PS | CYTOPLASMIC | - | - | -
R10120_C4__cytop: 3-Ketopimeloyl-[acp]methylester+NADPH+H+<=>3-Hydroxypimeloyl-[acp]methylester+NADP+ | nadph NADPH + C20376_3-Ketopimeloyl-[acp] methyl ester_C8H11O4S(P1C11H20N2O6) + h H+ <-> hpmeACP_3-Hydroxypimeloyl-[acp] methyl ester_C8H13O4S(P1C11H20N2O6) + nadp NADP+ | CYTOPLASMIC | - | - | -
R10121_C4__cytop: 3-Hydroxypimeloyl-[acp]methylester<=>Enoylpimeloyl-[acp]methylester+H2O | hpmeACP_3-Hydroxypimeloyl-[acp] methyl ester_C8H13O4S(P1C11H20N2O6) <-> epmeACP_Enoylpimeloyl-[acp] methyl ester_C8H11O3S(P1C11H20N2O6) + H2O | CYTOPLASMIC | - | - | -
R10122_C4__cytop: Enoylpimeloyl-[acp]methylester+NADPH+H+<=>Pimeloyl-[acyl-carrierprotein]methylester+NADP+ | epmeACP_Enoylpimeloyl-[acp] methyl ester_C8H11O3S(P1C11H20N2O6) + nadph NADPH + h H+ <-> nadp NADP+ + pmeACP_Pimeloyl-[acyl-carrier protein] methyl ester_C8H13O3S(P1C11H20N2O6) | CYTOPLASMIC | - | - | -
R10118_C4__cytop: Enoylglutaryl-[acp]methylester+NADPH+H+<=>Glutaryl-[acp]methylester+NADP+ | nadph NADPH + egmeACP_Enoylglutaryl-[acp] methyl ester_C6H7O3S(P1C11H20N2O6) + h H+ <-> nadp NADP+ + gmeACP_Glutaryl-[acp] methyl ester_C6H9O3S(P1C11H20N2O6) | CYTOPLASMIC | - | - | -
R10116_C4__cytop: 3-Ketoglutaryl-[acp]methylester+NADPH+H+<=>3-Hydroxyglutaryl-[acp]methylester+NADP+ | nadph NADPH + C20372_3-Ketoglutaryl-[acp] methyl ester_C17H27O10S1P1N2 + h H+ <-> nadp NADP+ + hgmeACP_3-Hydroxyglutaryl-[acp] methyl ester_C6H9O4S(P1C11H20N2O6) | CYTOPLASMIC | - | - | -
R10117_C4__cytop: 3-Hydroxyglutaryl-[acp]methylester<=>Enoylglutaryl-[acp]methylester+H2O | hgmeACP_3-Hydroxyglutaryl-[acp] methyl ester_C6H9O4S(P1C11H20N2O6) <-> egmeACP_Enoylglutaryl-[acp] methyl ester_C6H7O3S(P1C11H20N2O6) + H2O | CYTOPLASMIC | - | - | -
R09725_C4__cytop: Pimeloyl-[acyl-carrierprotein]methylester+H2O<=>Pimeloyl-[acyl-carrierprotein]+Methanol | H2O + pmeACP_Pimeloyl-[acyl-carrier protein] methyl ester_C8H13O3S(P1C11H20N2O6) <-> meoh Methanol + pimACP_Pimeloyl-[acyl-carrier protein]_C7H11O3S(P1C11H20N2O6) | CYTOPLASMIC | - | - | -
R10124_C4__cytop: Pimeloyl-[acyl-carrierprotein]+L-Alanine=>8-Amino-7-oxononanoate+Acyl-carrierprotein+CO2 | ala L L-Alanine + pimACP_Pimeloyl-[acyl-carrier protein]_C7H11O3S(P1C11H20N2O6) -> co2 CO2 + 8aonn 8-Amino-7-oxononanoate + ACP_Acyl-carrier protein_C11H21N2O6PS | CYTOPLASMIC | - | - | -
R03231_C4__cytop: S-Adenosyl-L-methionine+8-Amino-7-oxononanoate+H+<=>S-Adenosyl-4-methylthio-2-oxobutanoate+7,8-Diaminononanoate | 8aonn 8-Amino-7-oxononanoate + amet S-Adenosyl-L-methionine + h H+ <-> dann 7,8-Diaminononanoate + 0000005 S-Adenosyl-4-methylthio-2-oxobutanoate | CYTOPLASMIC | - | - | -
R03182_C4__cytop: ATP+7,8-Diaminononanoate+CO2=>ADP+Orthophosphate+Dethiobiotin | dann 7,8-Diaminononanoate + co2 CO2 + atp ATP -> adp ADP + dtbt Dethiobiotin + pi Orthophosphate | CYTOPLASMIC | - | - | -
R01078_C4__cytop: Dethiobiotin+Sulfurdonor+2S-Adenosyl-L-methionine<=>Biotin+2L-Methionine+25'-Deoxyadenosine | C17023_Sulfur donor_H2S + 2 amet S-Adenosyl-L-methionine + dtbt Dethiobiotin <-> 2 dad 5 5-Deoxyadenosine + 2 met L L-Methionine + btn Biotin | CYTOPLASMIC | - | - | -
R01074_C4__cytop: ATP+Biotin<=>Diphosphate+Biotinyl-5'-AMP | btn Biotin + atp ATP <-> ppi Diphosphate + C05921 Biotinyl-5-AMP | CYTOPLASMIC | - | - | -
R05145_C4__cytop: Biotinyl-5'-AMP+Apo-[carboxylase]=>AMP+Holo-[carboxylase] | cbtnCCP_Carboxybiotin-carboxyl-carrier protein_C18H26N5O6SR2 + C05921 Biotinyl-5-AMP -> amp AMP + btnCCP Holo-[carboxylase] | CYTOPLASMIC | - | - | -
R03210_C4__cytop: 6-Carboxyhexanoyl-CoA+L-Alanine=>8-Amino-7-oxononanoate+CoA+CO2 | pmcoa 6-Carboxyhexanoyl-CoA + ala L L-Alanine -> coa CoA + co2 CO2 + 8aonn 8-Amino-7-oxononanoate | CYTOPLASMIC | - | - | -